myo-inositol degradation I in an organism or community that the file does not name
Subsystem of SRR22360839_bin.3 (ParkinsonLab/Chicken_microbiome), a genome-scale metabolic model of an organism or community that the file does not name. It holds 3 reactions and 3 genes.

1. myo-Inositol:NAD+ 2-oxidoreductase, EC 1.1.1.18
   NAD + L-Inositol <=> H+ + NADH + 2-Inosose  (cytosol)
   Genes: k141_79158_870_22
   KEGG R01183; MetaNetX MNXR100842

2. 2,4,6/3,5-Pentahydroxycyclohexanone hydro-lyase, EC 4.2.1.44
   2-Inosose => H2O + DKDI  (cytosol)
   Genes: k141_118941_1056_151
   MetaNetX MNXR94805

3. 2-Deoxy-5-keto-D-gluconic acid 6-phosphate Dihydroxyacetone phosphate-lyase, EC 4.1.2.29
   DKHP <=> Glycerone-phosphate + 3-Oxopropanoate  (cytosol)
   Genes: k141_60866_125_976